One subsystem of 1781.90 (emmamglass/ProbioticsAndWomensHealth), a genome-scale metabolic model of Mycobacterium marinum: 13 reactions and 20 genes.
The model file names no subsystems; reactions are grouped by the subsystem or pathway that their identifiers have in BiGG, VMH, KEGG or MetaCyc, so a group may be only a fragment of its pathway.
Gene identifiers with a prefix, such as pstg:E8M01_16940, appear to be sequence matches in KEGG and can belong to other species.

- H2O + Chloroacetic acid <-> Cl- + Glycolate + H+ in the cytosol. Chloroacetic acid halidohydrolase (EC 3.8.1.2, 3.8.1.3), encoded by pstg:E8M01_16940 or sesp:BN6_48220 or mmi:MMAR_3371 or mff:MFFC18_14860.
- 2,4,5-Trichloro-2,5-cyclohexadiene-1-ol + H2O <-> 2,5-Dichloro-2,5-cyclohexadiene-1,4-diol + H+ + Cl- in the cytosol. LINB2-RXN (EC 3.8.1.5), encoded by rhoz:GXP67_10580 or mmi:MMAR_0112 or mict:FIU95_07325 or mli:MULP_04652 or mmi:MMAR_3472 or mmi:MMAR_2710 or nbr:O3I_000045 or mli:MULP_04277.
- 1,3,4,6-Tetrachloro-1,4-cyclohexadiene + H2O <-> H+ + Cl- + 2,4,5-Trichloro-2,5-cyclohexadiene-1-ol in the cytosol. 1,3,4,6-Tetrachloro-1,4-cyclohexadiene chlorohydrolase (EC 3.8.1.5), encoded by rhoz:GXP67_10580 or mmi:MMAR_0112 or mict:FIU95_07325 or mli:MULP_04652 or mmi:MMAR_3472 or mmi:MMAR_2710 or nbr:O3I_000045 or mli:MULP_04277.
- beta-BHC + H2O <-> beta-2,3,4,5,6-Pentachlorocyclohexanol + H+ + Cl- in the cytosol. beta-hexachlorocyclohexane halidohydrolase (EC 3.8.1.5), encoded by rhoz:GXP67_10580 or mmi:MMAR_0112 or mict:FIU95_07325 or mli:MULP_04652 or mmi:MMAR_3472 or mmi:MMAR_2710 or nbr:O3I_000045 or mli:MULP_04277.
- H2O + beta-2,3,4,5,6-Pentachlorocyclohexanol <-> beta-2,3,5,6-Tetrachloro-1,4-cyclohexanediol + H+ + Cl- in the cytosol. beta-2,3,4,5,6-Pentachlorocyclohexanol halidohydrolase (EC 3.8.1.5), encoded by rhoz:GXP67_10580 or mmi:MMAR_0112 or mict:FIU95_07325 or mli:MULP_04652 or mmi:MMAR_3472 or mmi:MMAR_2710 or nbr:O3I_000045 or mli:MULP_04277.
- trans-4-Carboxymethylenebut-2-en-4-olide + H2O <-> Maleylacetate + H+ in the cytosol. 4-carboxymethylenebut-2-en-4-olide lactonohydrolase (EC 3.1.1.45), encoded by mmi:MMAR_1955 or tpx:Turpa_0281 or kal:KALB_5842 or mmi:MMAR_3032 or dpg:DESPIGER_0862 or mul:MUL_2786.
- 4-Carboxymethylenebut-2-en-4-olide + H2O <-> H+ + Maleylacetate in the cytosol. 4-Carboxymethylenebut-2-en-4-olide lactonohydrolase (EC 3.1.1.45), encoded by mmi:MMAR_1955 or tpx:Turpa_0281 or kal:KALB_5842 or mmi:MMAR_3032 or dpg:DESPIGER_0862 or mul:MUL_2786.
- 2,5-Dichloro-carboxymethylenebut-2-en-4-olide + H2O -> 2,5-Dichloro-4-oxohex-2-enedioate + H+ in the cytosol. 4-carboxymethylenebut-2-en-4-olide lactonohydrolase (EC 3.1.1.45), encoded by mmi:MMAR_1955 or tpx:Turpa_0281 or kal:KALB_5842 or mmi:MMAR_3032 or dpg:DESPIGER_0862 or mul:MUL_2786.
- 2,3,5-Trichlorodienelactone + H2O -> 2,3,5-Trichloromaleylacetate + H+ in the cytosol. 2,3,5-trichlorodienelactone lactonohydrolase (EC 3.1.1.45), encoded by mmi:MMAR_1955 or tpx:Turpa_0281 or kal:KALB_5842 or mmi:MMAR_3032 or dpg:DESPIGER_0862 or mul:MUL_2786.
- Protoanemonin + H2O <-> cis-Acetylacrylate + H+ in the cytosol. Protoanemonin lactonohydrolase (EC 3.1.1.45), encoded by mmi:MMAR_1955 or tpx:Turpa_0281 or kal:KALB_5842 or mmi:MMAR_3032 or dpg:DESPIGER_0862 or mul:MUL_2786.
- p-Chlorophenol + NADPH + O2 + H+ -> H2O + NADP + 4-Chlorocatechol in the cytosol. 4-Chlorophenol,Nadph:Oxygen Oxidoreductase (6-Hydroxylating) (EC 1.14.13.-, 1.14.13.20, 1.14.13.7), encoded by mmi:MMAR_3384.
- 4-Chlorocatechol + O2 -> 5-Chloro-2-hydroxymuconic semialdehyde + H+ in the cytosol. rxn03706 (EC 1.13.11.2), encoded by reu:Reut_B5807.
- 2,4-Dichlorophenol + NADPH + O2 + H+ -> 3,5-Dichlorocatechol + H2O + NADP in the cytosol. 2,4-dichlorophenol,NADPH:oxygen oxidoreductase(6-hydroxylating) (EC 1.14.13.20), encoded by mmi:MMAR_3384.

Subsystem: Chlorocyclohexane and chlorobenzene degradation